Fatty Acid Biosynthesis in Komagataella pastoris
Subsystem of Pichia pastoris GEM model (genmnz/ashry), a genome-scale metabolic model of Komagataella pastoris. It holds 147 reactions.

- ATP + CoA + hexacosanoate -> Diphosphate + AMP + Hexacosanoyl-CoA in the cytosol. fatty-acid--CoA ligase (n-C26:0) (EC 6.2.1.3), no gene assigned.
- CoA + ATP + octadecanoate -> Diphosphate + AMP + Stearoyl-CoA in the peroxisome. fatty-acid--CoA ligase (octadecanoate), no gene assigned.
- ATP + CoA + tetracosanoate -> Diphosphate + AMP + Tetracosanoyl-CoA in the cytosol. fatty-acid--CoA ligase, no gene assigned.
- Malonyl-CoA + Tetracosanoyl-CoA -> CO2 + CoA + 3-Oxohexacosyl-CoA in the cytosol. tetracosanoyl-CoA:malonyl-CoA C-acyltransferase (EC 2.3.1.199), no gene assigned.
- H+ + NADPH + 3-Oxohexacosyl-CoA -> NADP + (S)-3-Hydroxyhexacosyl-CoA in the cytosol. 3-hexacosanoyl-CoA reductase (EC 1.1.1.330), no gene assigned.
- (S)-3-Hydroxyhexacosyl-CoA -> H2O + trans-hexacosa-2-enoyl-CoA in the cytosol. 3-Hydroxyhexacosanoyl-CoA dehydrogenase (EC 4.2.1.119), no gene assigned.
- H+ + NADPH + trans-hexacosa-2-enoyl-CoA -> NADP + Hexacosanoyl-CoA in the cytosol. (2E)-hexacosanoyl-CoA reductase (EC 1.3.1.93), no gene assigned.
- CoA + ATP + tetracosanoate <-> Diphosphate + AMP + Tetracosanoyl-CoA in the peroxisome. fatty-acid--CoA ligase (n-C24:0), peroxisomal (EC 6.2.1.3), no gene assigned.
- CoA + ATP + Decanoate <-> Diphosphate + AMP + Decanoyl-CoA in the peroxisome. fatty-acid--CoA ligase (decanoate), peroxisomal (EC 6.2.1.3), no gene assigned.
- CoA + ATP + Dodecanoate <-> Diphosphate + AMP + Dodecanoyl-CoA in the peroxisome. fatty-acid--CoA ligase (dodecanoate), peroxisomal (EC 6.2.1.3), no gene assigned.
- CoA + ATP + tetradecanoate <-> Diphosphate + AMP + Tetradecanoyl-CoA in the peroxisome. fatty-acid--CoA ligase (tetradecanoate), peroxisomal (EC 6.2.1.3), no gene assigned.
- ATP + CoA + tetradecenoate <-> Diphosphate + AMP + Tetradecenoyl-CoA in the cytosol. fatty-acid--CoA ligase (tetradecenoate) (EC 6.2.1.3), no gene assigned.
- CoA + ATP + Hexadecanoate <-> Diphosphate + AMP + Palmitoyl-CoA in the peroxisome. fatty-acid--CoA ligase (hexadecanoate), peroxisomal (EC 6.2.1.3), no gene assigned.
- ATP + CoA + Hexadecenoate <-> Diphosphate + AMP + Hexadecenoyl-CoA in the cytosol. fatty-acid--CoA ligase (hexadecenoate) (EC 6.2.1.3), no gene assigned.
- CoA + ATP + octanoate <-> Diphosphate + AMP + Octanoyl-CoA in the peroxisome. fatty-acid--CoA ligase (octanoate), peroxisomal (EC 6.2.1.2), no gene assigned.
- (3R)-3-Hydroxydecanoyl-[acyl-carrier protein] -> H2O + trans-Dec-2-enoyl-[acp] in the mitochondria. 3-hydroxyacyl-[acyl-carrier-protein] dehydratase (n-C10:0) (EC 4.2.1.58), no gene assigned. KEGG R04535.
- NADP + Decanoyl-ACP <-> H+ + NADPH + trans-Dec-2-enoyl-[acp] in the mitochondria. enoyl-[acyl-carrier-protein] reductase (NADPH) (n-C10:0) (EC 1.3.1.9), no gene assigned. KEGG R04962.
- (R)-3-Hydroxydodecanoyl-[acp] -> H2O + trans-Dodec-2-enoyl-[acp] in the mitochondria. 3-hydroxyacyl-[acyl-carrier-protein] dehydratase (n-C12:0) (EC 4.2.1.58), no gene assigned. KEGG R04965.
- NADP + Dodecanoyl-ACP <-> H+ + NADPH + trans-Dodec-2-enoyl-[acp] in the mitochondria. enoyl-[acyl-carrier-protein] reductase (NADPH) (n-C12:0) (EC 1.3.1.9), no gene assigned. KEGG R04725.
- (3R)-3-Hydroxytetradecanoyl-[acyl-carrier protein] -> H2O + trans-Tetradec-2-enoyl-[acp] in the mitochondria. 3-hydroxyacyl-[acyl-carrier-protein] dehydratase (n-C14:0) (EC 4.2.1.58), no gene assigned. KEGG R04568.
- NADP + Myristoyl-ACP <-> H+ + NADPH + trans-Tetradec-2-enoyl-[acp] in the mitochondria. enoyl-[acyl-carrier-protein] reductase (NADPH) (n-C14:0) (EC 1.3.1.9), no gene assigned. KEGG R04967.
- (3R)-3-Hydroxypalmitoyl-[acyl-carrier protein] -> H2O + trans-Hexadec-2-enoyl-[acp] in the mitochondria. 3-hydroxyacyl-[acyl-carrier-protein] dehydratase (n-C16:0) (EC 4.2.1.58), no gene assigned. KEGG R04544.
- NADP + Palmitoyl-ACP <-> H+ + NADPH + trans-Hexadec-2-enoyl-[acp] in the mitochondria. enoyl-[acyl-carrier-protein] reductase (NADPH) (n-C16:0) (EC 1.3.1.9), no gene assigned. KEGG R04970.
- (3R)-3-Hydroxybutanoyl-[acyl-carrier protein] -> H2O + But-2-enoyl-[acyl-carrier protein] in the mitochondria. 3-hydroxyacyl-[acyl-carrier-protein] dehydratase (n-C4:0) (EC 4.2.1.58), no gene assigned. KEGG R04428.
- NADP + Butyryl-[acp] <-> H+ + NADPH + But-2-enoyl-[acyl-carrier protein] in the mitochondria. enoyl-[acyl-carrier-protein] reductase (NADPH) (n-C4:0) (EC 1.3.1.9), no gene assigned. KEGG R04430.
- (R)-3-Hydroxyhexanoyl-[acp] -> H2O + trans-Hex-2-enoyl-[acp] in the mitochondria. 3-hydroxyacyl-[acyl-carrier-protein] dehydratase (n-C6:0) (EC 4.2.1.58), no gene assigned. KEGG R04954.
- NADP + Hexanoyl-[acp] <-> H+ + NADPH + trans-Hex-2-enoyl-[acp] in the mitochondria. enoyl-[acyl-carrier-protein] reductase (NADPH) (n-C6:0) (EC 1.3.1.9), no gene assigned. KEGG R04956.
- (3R)-3-Hydroxyoctanoyl-[acyl-carrier protein] -> H2O + trans-Oct-2-enoyl-[acp] in the mitochondria. 3-hydroxyacyl-[acyl-carrier-protein] dehydratase (n-C8:0) (EC 4.2.1.58), no gene assigned. KEGG R04537.
- NADP + Octanoyl-ACP <-> H+ + NADPH + trans-Oct-2-enoyl-[acp] in the mitochondria. enoyl-[acyl-carrier-protein] reductase (NADPH) (n-C8:0) (EC 1.3.1.9), no gene assigned. KEGG R04959.
- NADP + (3R)-3-Hydroxydecanoyl-[acyl-carrier protein] <-> H+ + NADPH + 3-Oxodecanoyl-[acp] in the mitochondria. 3-oxoacyl-[acyl-carrier-protein] reductase (n-C10:0) (EC 1.1.1.100), no gene assigned. KEGG R04534.
- NADP + (R)-3-Hydroxydodecanoyl-[acp] <-> H+ + NADPH + 3-Oxododecanoyl-[acp] in the mitochondria. 3-oxoacyl-[acyl-carrier-protein] reductase (n-C12:0) (EC 1.1.1.100), no gene assigned. KEGG R04964.
- NADP + (3R)-3-Hydroxytetradecanoyl-[acyl-carrier protein] <-> H+ + NADPH + 3-Oxotetradecanoyl-[acp] in the mitochondria. 3-oxoacyl-[acyl-carrier-protein] reductase (n-C14:0) (EC 1.1.1.100), no gene assigned. KEGG R04566.
- NADP + (3R)-3-Hydroxypalmitoyl-[acyl-carrier protein] <-> H+ + NADPH + 3-Oxohexadecanoyl-[acp] in the mitochondria. 3-oxoacyl-[acyl-carrier-protein] reductase (n-C16:0) (EC 1.1.1.100), no gene assigned. KEGG R04543.
- NADP + (3R)-3-Hydroxybutanoyl-[acyl-carrier protein] <-> H+ + NADPH + Acetoacetyl-[acp] in the mitochondria. 3-oxoacyl-[acyl-carrier-protein] reductase (n-C4:0) (EC 1.1.1.100), no gene assigned. KEGG R04533.
- NADP + (R)-3-Hydroxyhexanoyl-[acp] <-> H+ + NADPH + 3-Oxohexanoyl-[acp] in the mitochondria. 3-oxoacyl-[acyl-carrier-protein] reductase (n-C6:0) (EC 1.1.1.100), no gene assigned. KEGG R04953.
- NADP + (3R)-3-Hydroxyoctanoyl-[acyl-carrier protein] <-> H+ + NADPH + 3-Oxooctanoyl-[acp] in the mitochondria. 3-oxoacyl-[acyl-carrier-protein] reductase (n-C8:0) (EC 1.1.1.100), no gene assigned. KEGG R04536.
- ATP + CoA + (9Z,12Z,15Z)-Octadecatrienoic acid -> Diphosphate + AMP + (9Z,12Z,15Z)-Octadecatrienoyl-CoA in the cytosol. fatty-acid--CoA ligase (octadecatrienoate) (EC 6.2.1.3), no gene assigned.
- H+ + Oxygen + NADPH + (9Z,12Z,15Z)-Octadecatrienoyl-CoA -> 2 H2O + NADP + stearidonyl-CoA in the cytosol. Octadecatrienoyl-CoA desaturase (n-C18:2CoA -> n-C18:3CoA) (EC 1.14.19.-), no gene assigned. KEGG R07861.
- 2 Acetyl-CoA -> CoA + Acetoacetyl-CoA in the cytosol. acetyl-CoA C-acetyltransferase (EC 2.3.1.9), no gene assigned. KEGG R00238.
- ATP + Acetyl-CoA + Bicarbonate <-> H+ + Phosphate + ADP + Malonyl-CoA in the cytosol. acetyl-CoA carboxylase, reversible reaction (EC 6.4.1.2), no gene assigned. KEGG R00742.
- Malonyl-CoA + acyl carrier protein <-> CoA + Malonyl-[acyl-carrier protein] in the cytosol. Malonyl-CoA-ACP transacylase (EC 2.3.1.39), no gene assigned. KEGG R01626.
- Acetyl-ACP + Malonyl-[acyl-carrier protein] -> CO2 + acyl carrier protein + Acetoacetyl-[acp] in the cytosol. Acetyl-[acyl-carrier-protein]:malonyl-[acyl-carrier-protein] (EC 2.3.1.41), no gene assigned. KEGG R04355.
- Acetyl-CoA + acyl carrier protein <-> CoA + Acetyl-ACP in the cytosol. Acetyl-CoA ACP transacylase (EC 2.3.1.38), no gene assigned. KEGG R01624.
- H2O + Dodecanoyl-ACP <-> H+ + acyl carrier protein + Dodecanoate in the cytosol. fatty-acyl-ACP hydrolase (EC 2.3.1.85), no gene assigned. KEGG R04014.
- H2O + Myristoyl-ACP <-> H+ + acyl carrier protein + tetradecanoate in the cytosol. fatty-acyl-ACP hydrolase (EC 3.1.2.14), no gene assigned. KEGG R08159.
- H2O + Palmitoyl-ACP <-> H+ + Hexadecanoate + acyl carrier protein in the cytosol. fatty-acyl-ACP hydrolase (EC 2.3.1.85), no gene assigned. KEGG R01706.
- H2O + Octadecanoyl-ACP <-> H+ + octadecanoate + acyl carrier protein in the cytosol. fatty-acyl-ACP hydrolase (EC 3.1.2.14), no gene assigned. KEGG R08163.
- CoA + Dodecanoyl-ACP <-> acyl carrier protein + Dodecanoyl-CoA in the cytosol. Dodecanoyl CoA transfarase (EC 2.3.1.-), no gene assigned.
- CoA + Myristoyl-ACP <-> acyl carrier protein + Tetradecanoyl-CoA in the cytosol. Tetradecanoyl CoA transferase (EC 2.3.1.-), no gene assigned.
- CoA + Palmitoyl-ACP <-> Palmitoyl-CoA + acyl carrier protein in the cytosol. Hexadecanoyl CoA transferase (EC 2.3.1.-), no gene assigned.
- CoA + Octadecanoyl-ACP <-> Stearoyl-CoA + acyl carrier protein in the cytosol. Octadecanoyl CoA transferase (EC 2.3.1.-), no gene assigned.
- H+ + Oxygen + NADPH + Stearoyl-CoA -> 2 H2O + NADP + Octadecenoyl-CoA in the cytosol. stearoyl-CoA desaturase (n-C18:0CoA -> n-C18:1CoA) (EC 1.14.19.1), no gene assigned.
- ATP + CoA + octadecenoate <-> Diphosphate + AMP + Octadecenoyl-CoA in the cytosol. fatty-acid--CoA ligase (octadecenoate) (EC 6.2.1.3), no gene assigned.
- H2O + Stearoyl-CoA -> H+ + CoA + octadecanoate in the cytosol. fatty-acid-CoA thioesterase (octadecanoate) (EC 3.1.2.20), no gene assigned. KEGG R08174.
- ATP + CoA + octadecanoate -> Diphosphate + AMP + Stearoyl-CoA in the cytosol. fatty-acid--CoA ligase (octadecanoate) (EC 6.2.1.3), no gene assigned. KEGG R01280.
- 2 H+ + Oxygen + 2 Ferrocytochrome b5 + Stearoyl-CoA -> 2 H2O + 2 Ferricytochrome b5 + Octadecenoyl-CoA in the cytosol. steroyl-CoA,hydrogen-donor:oxygen oxidoreductase (EC 1.14.19.1), no gene assigned. KEGG R02222.
- Malonyl-CoA + Stearoyl-CoA -> CO2 + CoA + 3-oxoicosanoyl-CoA in the cytosol. Stearoyl-CoA:malonyl-CoA C-acyltransferase (EC 2.3.1.199), no gene assigned.
- H+ + NADPH + 3-oxoicosanoyl-CoA -> NADP + 3-Hydroxyeicosanoyl-CoA in the cytosol. 3-Eicosanoyl-CoA reductase (EC 1.1.1.330), no gene assigned.
- 3-Hydroxyeicosanoyl-CoA -> H2O + trans-Eicosa-2-enoyl-CoA in the cytosol. 3-Hydroxyeicosanoyl-CoA dehydrogenase (EC 4.2.1.119), no gene assigned.
- H+ + NADPH + trans-Eicosa-2-enoyl-CoA -> NADP + Eicosanoyl-CoA in the cytosol. (2E)-Eicosanoyl-CoA reductase (EC 1.3.1.93), no gene assigned.
- Malonyl-CoA + Eicosanoyl-CoA -> CO2 + CoA + 3-oxodocosanoyl-CoA in the cytosol. Eicosanoyl-CoA:malonyl-CoA C-acyltransferase (EC 2.3.1.199), no gene assigned.
- H+ + NADPH + 3-oxodocosanoyl-CoA -> NADP + 3-Hydroxydocosanoyl-CoA in the cytosol. 3-Docosanoyl-CoA reductase (EC 1.1.1.330), no gene assigned.
- 3-Hydroxydocosanoyl-CoA -> H2O + trans-Docosa-2-enoyl-CoA in the cytosol. 3-Hydroxydocosanoyl-CoA dehydrogenase (EC 4.2.1.119), no gene assigned.
- H+ + NADPH + trans-Docosa-2-enoyl-CoA -> NADP + Docosanoyl-CoA in the cytosol. (2E)-Docosanoyl-CoA reductase (EC 1.3.1.93), no gene assigned.
- Malonyl-CoA + Docosanoyl-CoA -> CO2 + CoA + 3-oxotetracosanoyl-CoA in the cytosol. Docosanoyl-CoA:malonyl-CoA C-acyltransferase (EC 2.3.1.199), no gene assigned.
- H+ + NADPH + 3-oxotetracosanoyl-CoA -> NADP + 3-Hydroxytetracosanoyl-CoA in the cytosol. 3-tetracosanoyl-CoA reductase (EC 1.1.1.330), no gene assigned.
- 3-Hydroxytetracosanoyl-CoA -> H2O + trans-Tetracosa-2-enoyl-CoA in the cytosol. 3-Hydroxytetracosanoyl-CoA dehydrogenase (EC 4.2.1.119), no gene assigned.
- H+ + NADPH + trans-Tetracosa-2-enoyl-CoA -> NADP + Tetracosanoyl-CoA in the cytosol. (2E)-tetracosanoyl-CoA reductase (EC 1.3.1.93), no gene assigned.
- H+ + Oxygen + NADPH + Palmitoyl-CoA -> 2 H2O + NADP + Hexadecenoyl-CoA in the cytosol. Palmitoyl-CoA desaturase (n-C16:0CoA -> n-C16:1CoA) (EC 1.14.19.1), no gene assigned.
- H2O + Palmitoyl-CoA -> H+ + CoA + Hexadecanoate in the cytosol. fatty-acid-CoA thioesterase (hexadecanoate) (EC 3.1.2.2), no gene assigned. KEGG R01274.
- ATP + CoA + Hexadecanoate <-> Diphosphate + AMP + Palmitoyl-CoA in the cytosol. fatty-acid--CoA ligase (hexadecanoate) (EC 6.2.1.3), no gene assigned. KEGG R01280.
- Malonyl-CoA + Palmitoyl-CoA -> CO2 + CoA + 3-Oxooctadecanoyl-CoA in the cytosol. palmitoyl-CoA:malonyl-CoA C-acyltransferase (EC 2.3.1.199), no gene assigned.
- H+ + NADPH + 3-Oxooctadecanoyl-CoA -> NADP + 3-Oxohexadecanoyl-CoA in the cytosol. 3-octadecanoyl-CoA reductase (EC 1.1.1.330), no gene assigned.
- H+ + NADPH + 3-Oxohexadecanoyl-CoA -> NADP + (S)-3-Hydroxyhexadecanoyl-CoA in the cytosol. 3-hexadecanoyl-CoA reductase (EC 1.1.1.330), no gene assigned.
- (S)-3-Hydroxyhexadecanoyl-CoA -> H2O + trans-Hexadec-2-enoyl-CoA in the cytosol. 3-Hydroxyhexadecanoyl-CoA dehydrogenase (EC 4.2.1.119), no gene assigned.
- H+ + NADPH + trans-Hexadec-2-enoyl-CoA -> NADP + Palmitoyl-CoA in the cytosol. (2E)-hexadecanoyl-CoA reductase (EC 1.3.1.93), no gene assigned.
- 3-Oxohexadecanoyl-CoA -> H2O + trans-Octadec-2-enoyl-CoA in the cytosol. 3-Hydroxyoctadecanoyl-CoA dehydrogenase (EC 4.2.1.119), no gene assigned.
- H+ + NADPH + trans-Octadec-2-enoyl-CoA -> NADP + Stearoyl-CoA in the cytosol. (2E)-octadecanoyl-CoA reductase (EC 1.3.1.93), no gene assigned.
- H2O + Tetradecanoyl-CoA -> H+ + CoA + tetradecanoate in the cytosol. fatty-acid-CoA thioesterase (tetradecanoate) (EC 3.1.2.20), no gene assigned.
- ATP + CoA + tetradecanoate <-> Diphosphate + AMP + Tetradecanoyl-CoA in the cytosol. fatty-acid--CoA ligase (tetradecanoate) (EC 6.2.1.3), no gene assigned.
- H+ + Oxygen + NADPH + Tetradecanoyl-CoA -> 2 H2O + NADP + Tetradecenoyl-CoA in the cytosol. Myristicoyl-CoA desaturase (n-C14:0CoA -> n-C14:1CoA) (EC 1.3.1.38), no gene assigned. KEGG R03989.
- Malonyl-CoA + Tetradecanoyl-CoA -> CO2 + CoA + 3-Oxohexadecanoyl-CoA in the cytosol. tetradecanoyl-CoA:malonyl-CoA C-acyltransferase (EC 2.3.1.199), no gene assigned.
- Malonyl-CoA + Dodecanoyl-CoA -> CO2 + CoA + 3-Oxotetradecanoyl-CoA in the cytosol. dodecanoyl-CoA:malonyl-CoA C-acyltransferase (EC 2.3.1.199), no gene assigned.
- H+ + NADPH + 3-Oxotetradecanoyl-CoA -> NADP + (S)-3-Hydroxytetradecanoyl-CoA in the cytosol. 3-tetradecanoyl-CoA reductase (EC 1.1.1.330), no gene assigned.
- (S)-3-Hydroxytetradecanoyl-CoA -> H2O + trans-Tetradec-2-enoyl-CoA in the cytosol. 3-Hydroxytetradecanoyl-CoA dehydrogenase (EC 4.2.1.119), no gene assigned.
- H+ + NADPH + trans-Tetradec-2-enoyl-CoA -> NADP + Tetradecanoyl-CoA in the cytosol. (2E)-tetradecanoyl-CoA reductase (EC 1.3.1.93), no gene assigned.
- H+ + NADPH + Acetoacetyl-[acp] <-> NADP + (3R)-3-Hydroxybutanoyl-[acyl-carrier protein] in the cytosol. (3R)-3-Hydroxybutanoyl-[acyl-carrier protein]:NADP+ oxidoreductase (EC 1.1.1.100), no gene assigned. KEGG R04533.
- (3R)-3-Hydroxybutanoyl-[acyl-carrier protein] -> H2O + But-2-enoyl-[acyl-carrier protein] in the cytosol. (3R)-3-Hydroxybutanoyl-[acyl-carrier-protein] hydro-lyase (EC 4.2.1.58), no gene assigned. KEGG R04428.
- H+ + NADPH + But-2-enoyl-[acyl-carrier protein] <-> NADP + Butyryl-[acp] in the cytosol. Butyryl-[acyl-carrier protein] reductase (EC 1.3.1.9), no gene assigned. KEGG R04430.
- Malonyl-[acyl-carrier protein] + Butyryl-[acp] -> CO2 + acyl carrier protein + 3-Oxohexanoyl-[acp] in the cytosol. butyryl-[acyl-carrier protein]:malonyl-[acyl-carrier-protein] (EC 2.3.1.41), no gene assigned. KEGG R04952.
- H+ + NADPH + 3-Oxohexanoyl-[acp] <-> NADP + (R)-3-Hydroxyhexanoyl-[acp] in the cytosol. (3R)-3-Hydroxyhexanoyl-[acyl-carrier-protein]:NADP+ oxidoreductase (EC 1.1.1.100), no gene assigned. KEGG R04953.
- (R)-3-Hydroxyhexanoyl-[acp] -> H2O + trans-Hex-2-enoyl-[acp] in the cytosol. (3R)-3-Hydroxyhexanoyl-[acyl-carrier-protein] hydro-lyase (EC 4.2.1.58), no gene assigned. KEGG R04954.
- H+ + NADPH + trans-Hex-2-enoyl-[acp] <-> NADP + Hexanoyl-[acp] in the cytosol. Hexanoyl-[acyl-carrier protein] reductase (EC 1.3.1.9), no gene assigned. KEGG R04956.
- Malonyl-[acyl-carrier protein] + Hexanoyl-[acp] -> CO2 + acyl carrier protein + 3-Oxooctanoyl-[acp] in the cytosol. hexanoyl-[acyl-carrier protein]:malonyl-[acyl-carrier-protein] (EC 2.3.1.41), no gene assigned. KEGG R04957.
- H+ + NADPH + 3-Oxooctanoyl-[acp] <-> NADP + (3R)-3-Hydroxyoctanoyl-[acyl-carrier protein] in the cytosol. (3R)-3-Hydroxyoctanoyl-[acyl-carrier-protein]:NADP+ oxidoreductase (EC 1.1.1.100), no gene assigned. KEGG R04536.
- (3R)-3-Hydroxyoctanoyl-[acyl-carrier protein] -> H2O + trans-Oct-2-enoyl-[acp] in the cytosol. (3R)-3-Hydroxyoctanoyl-[acyl-carrier-protein] hydro-lyase (EC 4.2.1.58), no gene assigned. KEGG R04537.
- H+ + NADPH + trans-Oct-2-enoyl-[acp] <-> NADP + Octanoyl-ACP in the cytosol. Octanoyl-[acyl-carrier protein] reductase (EC 1.3.1.9), no gene assigned. KEGG R04959.
- Malonyl-[acyl-carrier protein] + Octanoyl-ACP -> CO2 + acyl carrier protein + 3-Oxodecanoyl-[acp] in the cytosol. Octanoyl-[acyl-carrier protein]:malonyl-[acyl-carrier-protein] (EC 2.3.1.41), no gene assigned. KEGG R04960.
- H+ + NADPH + 3-Oxodecanoyl-[acp] <-> NADP + (3R)-3-Hydroxydecanoyl-[acyl-carrier protein] in the cytosol. (3R)-3-Hydroxydecanoyl-[acyl-carrier-protein]:NADP+ oxidoreductase (EC 1.1.1.100), no gene assigned. KEGG R04534.
- (3R)-3-Hydroxydecanoyl-[acyl-carrier protein] -> H2O + trans-Dec-2-enoyl-[acp] in the cytosol. (3R)-3-Hydroxydecanoyl-[acyl-carrier-protein] hydro-lyase (EC 4.2.1.58), no gene assigned. KEGG R04535.
- H+ + NADPH + trans-Dec-2-enoyl-[acp] <-> NADP + Decanoyl-ACP in the cytosol. Decanoyl-[acyl-carrier protein] reductase (EC 1.3.1.9), no gene assigned. KEGG R04962.
- Malonyl-[acyl-carrier protein] + Decanoyl-ACP -> CO2 + acyl carrier protein + 3-Oxododecanoyl-[acp] in the cytosol. Decanoyl-[acyl-carrier protein]:malonyl-[acyl-carrier-protein] (EC 2.3.1.41), no gene assigned. KEGG R04963.
- H+ + NADPH + 3-Oxododecanoyl-[acp] <-> NADP + (R)-3-Hydroxydodecanoyl-[acp] in the cytosol. (3R)-3-Hydroxydodecanoyl-[acyl-carrier-protein]:NADP+ oxidoreductase (EC 1.1.1.100), no gene assigned. KEGG R04964.
- (R)-3-Hydroxydodecanoyl-[acp] -> H2O + trans-Dodec-2-enoyl-[acp] in the cytosol. (3R)-3-Hydroxydodecanoyl-[acyl-carrier-protein] hydro-lyase (EC 4.2.1.58), no gene assigned. KEGG R04965.
- H+ + NADPH + trans-Dodec-2-enoyl-[acp] <-> NADP + Dodecanoyl-ACP in the cytosol. Dodecanoyl-[acyl-carrier protein] reductase (EC 1.3.1.9), no gene assigned. KEGG R04725.
- Malonyl-[acyl-carrier protein] + Dodecanoyl-ACP -> CO2 + acyl carrier protein + 3-Oxotetradecanoyl-[acp] in the cytosol. dodecanoyl-[acyl-carrier-protein]:malonyl-[acyl-carrier-protein] (EC 2.3.1.41), no gene assigned. KEGG R04726.
- H+ + NADPH + 3-Oxotetradecanoyl-[acp] <-> NADP + (3R)-3-Hydroxytetradecanoyl-[acyl-carrier protein] in the cytosol. (3R)-3-Hydroxytetradecanoyl-[acyl-carrier-protein]:NADP+ (EC 1.1.1.100), no gene assigned. KEGG R04566.
- (3R)-3-Hydroxytetradecanoyl-[acyl-carrier protein] -> H2O + trans-Tetradec-2-enoyl-[acp] in the cytosol. (3R)-3-Hydroxymiristoyl-[acyl-carrier-protein] hydro-lyase (EC 4.2.1.58), no gene assigned. KEGG R04568.
- H+ + NADPH + trans-Tetradec-2-enoyl-[acp] <-> NADP + Myristoyl-ACP in the cytosol. Tetradecanoyl-[acyl-carrier protein] reductase (EC 1.3.1.9), no gene assigned. KEGG R04967.
- Malonyl-[acyl-carrier protein] + Myristoyl-ACP -> CO2 + acyl carrier protein + 3-Oxohexadecanoyl-[acp] in the cytosol. Tetradecanoyl-[acyl-carrier protein]:malonyl-[acyl-carrier-protein] (EC 2.3.1.41), no gene assigned. KEGG R04968.
- H+ + NADPH + 3-Oxohexadecanoyl-[acp] <-> NADP + (3R)-3-Hydroxypalmitoyl-[acyl-carrier protein] in the cytosol. (3R)-3-Hydroxypalmitoyl-[acyl-carrier-protein]:NADP+ oxidoreductase (EC 1.1.1.100), no gene assigned. KEGG R04543.
- (3R)-3-Hydroxypalmitoyl-[acyl-carrier protein] -> H2O + trans-Hexadec-2-enoyl-[acp] in the cytosol. (3R)-3-Hydroxypalmitoyl-[acyl-carrier-protein] hydro-lyase (EC 4.2.1.58), no gene assigned. KEGG R04544.
- H+ + NADPH + trans-Hexadec-2-enoyl-[acp] <-> NADP + Palmitoyl-ACP in the cytosol. Hexadecanoyl-[acyl-carrier protein]:malonyl-CoA (EC 1.3.1.9), no gene assigned. KEGG R04970.
- Malonyl-[acyl-carrier protein] + Palmitoyl-ACP -> CO2 + acyl carrier protein + 3-Oxostearoyl-[acp] in the cytosol. hexadecanoyl-[acyl-carrier-protein]:malonyl-[acyl-carrier-protein] (EC 2.3.1.41), no gene assigned. KEGG R07762.
- H+ + NADPH + 3-Oxostearoyl-[acp] <-> NADP + 3-Hydroxyoctadecanoyl-[acp] in the cytosol. (3R)-3-Hydroxystearoyl-[acyl-carrier-protein]:NADP+ oxidoreductase (EC 1.1.1.100), no gene assigned. KEGG R07763.
- 3-Hydroxyoctadecanoyl-[acp] -> H2O + (2E)-Octadecenoyl-[acp] in the cytosol. (3R)-3-hydroxystearoyl ACP dehydrase (EC 4.2.1.58), no gene assigned. KEGG R07764.
- H+ + NADPH + (2E)-Octadecenoyl-[acp] <-> NADP + Octadecanoyl-ACP in the cytosol. Octadecanenoyl-[acyl-carrier protein] reductase (EC 1.3.1.9), no gene assigned. KEGG R07765.
- CoA + O-Acetylcarnitine <-> Acetyl-CoA + Carnitine in the mitochondria. carnitine O-aceyltransferase, mitochondrial (EC 2.3.1.7), no gene assigned. KEGG R02396.
- 2 Acetyl-CoA -> CoA + Acetoacetyl-CoA in the mitochondria. acetyl-CoA C-acetyltransferase, mitochondrial (EC 2.3.1.9), no gene assigned. KEGG R00238.
- Acetyl-CoA + acyl carrier protein <-> CoA + Acetyl-ACP in the mitochondria. Acetyl-CoA ACP transacylase (EC 2.3.1.38), no gene assigned. KEGG R01624.
- H+ + Acetyl-ACP + Malonyl-[acyl-carrier protein] -> CO2 + acyl carrier protein + Acetoacetyl-[acp] in the mitochondria. beta-ketoacyl-ACP synthase (EC 2.3.1.179), no gene assigned. KEGG R04355.
- Malonyl-CoA + acyl carrier protein <-> CoA + Malonyl-[acyl-carrier protein] in the mitochondria. Malonyl-CoA-ACP transacylase, mitochondrial (EC 2.3.1.39), no gene assigned. KEGG R01626.
- H+ + Malonyl-[acyl-carrier protein] + Octanoyl-ACP -> CO2 + acyl carrier protein + 3-Oxodecanoyl-[acp] in the mitochondria. 3-oxoacyl-[acyl-carrier-protein] synthase (n-C10:0) (EC 2.3.1.179), no gene assigned. KEGG R04960.
- H+ + Malonyl-[acyl-carrier protein] + Decanoyl-ACP -> CO2 + acyl carrier protein + 3-Oxododecanoyl-[acp] in the mitochondria. 3-oxoacyl-[acyl-carrier-protein] synthase (n-C12:0) (EC 2.3.1.179), no gene assigned. KEGG R04963.
- H+ + Malonyl-[acyl-carrier protein] + Dodecanoyl-ACP -> CO2 + acyl carrier protein + 3-Oxotetradecanoyl-[acp] in the mitochondria. 3-oxoacyl-[acyl-carrier-protein] synthase (n-C14:0) (EC 2.3.1.179), no gene assigned. KEGG R04726.
- H+ + Malonyl-[acyl-carrier protein] + Myristoyl-ACP -> CO2 + acyl carrier protein + 3-Oxohexadecanoyl-[acp] in the mitochondria. 3-oxoacyl-[acyl-carrier-protein] synthase (n-C16:0) (EC 2.3.1.179), no gene assigned. KEGG R04968.
- H+ + Malonyl-[acyl-carrier protein] + Palmitoyl-ACP -> CO2 + acyl carrier protein + 3-Oxostearoyl-[acp] in the mitochondria. 3-oxoacyl-[acyl-carrier-protein] synthase (n-C18:0) (EC 2.3.1.179), no gene assigned. KEGG R07762.
- H+ + NADPH + 3-Oxostearoyl-[acp] <-> NADP + 3-Hydroxyoctadecanoyl-[acp] in the mitochondria. 3-oxoacyl-[acyl-carrier-protein] reductase (n-C18:0) (EC 1.1.1.100), no gene assigned. KEGG R07763.
- 3-Hydroxyoctadecanoyl-[acp] -> H2O + (2E)-Octadecenoyl-[acp] in the mitochondria. 3-hydroxyacyl-[acyl-carrier-protein] dehydratase (n-C18:0) (EC 4.2.1.58), no gene assigned. KEGG R07764.
- H+ + NADPH + (2E)-Octadecenoyl-[acp] <-> NADP + Octadecanoyl-ACP in the mitochondria. enoyl-[acyl-carrier-protein] reductase (NADH) (n-C18:0) (EC 1.3.1.9), no gene assigned. KEGG R07765.
- H+ + Malonyl-[acyl-carrier protein] + Butyryl-[acp] -> CO2 + acyl carrier protein + 3-Oxohexanoyl-[acp] in the mitochondria. 3-oxoacyl-[acyl-carrier-protein] synthase (n-C6:0) (EC 2.3.1.179), no gene assigned. KEGG R04952.
- H+ + Malonyl-[acyl-carrier protein] + Hexanoyl-[acp] -> CO2 + acyl carrier protein + 3-Oxooctanoyl-[acp] in the mitochondria. 3-oxoacyl-[acyl-carrier-protein] synthase (n-C8:0) (EC 2.3.1.179), no gene assigned. KEGG R04957.
- ATP + Acetyl-CoA + Bicarbonate <-> H+ + Phosphate + ADP + Malonyl-CoA in the mitochondria. Acetyl-Coa carboxylase, mitochondrial (EC 6.4.1.2), no gene assigned. KEGG R00742.
- Acetyl-CoA + Carnitine <-> CoA + O-Acetylcarnitine in the cytosol. carnitine O-acetyltransferase (EC 2.3.1.7), no gene assigned.
- ATP + CoA + octadecadienoate <-> Diphosphate + AMP + Octadecynoyl-CoA in the cytosol. fatty-acid--CoA ligase (octadecynoate) (EC 6.2.1.3), no gene assigned.
- CoA + ATP + octadecenoate -> Diphosphate + AMP + Octadecenoyl-CoA in the peroxisome. fatty-acid--CoA ligase (octadecenoate), no gene assigned.
- H2O + Octadecenoyl-CoA -> CoA + H+ + octadecenoate in the peroxisome. peroxisomal acyl-CoA thioesterase (C18:1), no gene assigned.
- CoA + ATP + octadecadienoate -> Diphosphate + AMP + Octadecynoyl-CoA in the peroxisome. fatty-acid--CoA ligase (octadecynoate), no gene assigned.
- H2O + Octadecynoyl-CoA -> CoA + H+ + octadecadienoate in the peroxisome. peroxisomal acyl-CoA thioesterase (C18:2), no gene assigned.
- CoA + ATP + (9Z,12Z,15Z)-Octadecatrienoic acid -> Diphosphate + AMP + (9Z,12Z,15Z)-Octadecatrienoyl-CoA in the peroxisome. fatty-acid--CoA ligase (octadecatrienoate), no gene assigned.
- H2O + (9Z,12Z,15Z)-Octadecatrienoyl-CoA -> CoA + H+ + (9Z,12Z,15Z)-Octadecatrienoic acid in the peroxisome. peroxisomal acyl-CoA thioesterase (C18:3), no gene assigned.
- H2O + Tetradecenoyl-CoA -> CoA + H+ + tetradecenoate in the peroxisome. peroxisomal acyl-CoA thioesterase (C14:1), no gene assigned.
- CoA + ATP + tetradecenoate <-> Diphosphate + AMP + Tetradecenoyl-CoA in the peroxisome. fatty-acid--CoA ligase (tetradecenoate), peroxisomal (EC 6.2.1.3), no gene assigned.
- H2O + Hexadecenoyl-CoA -> CoA + H+ + Hexadecenoate in the peroxisome. peroxisomal acyl-CoA thioesterase (C16:1), no gene assigned.
- CoA + ATP + Hexadecenoate <-> Diphosphate + AMP + Hexadecenoyl-CoA in the peroxisome. fatty-acid--CoA ligase (hexadecenoate), peroxisomal (EC 6.2.1.3), no gene assigned.
- H2O + Hexacosanoyl-CoA -> CoA + H+ + hexacosanoate in the peroxisome. peroxisomal acyl-CoA thioesterase (c26:0), no gene assigned.
- CoA + ATP + hexacosanoate <-> Diphosphate + AMP + Hexacosanoyl-CoA in the peroxisome. fatty-acid--CoA ligase (n-C26:0), peroxisomal (EC 6.2.1.3), no gene assigned.